Pentose and glucuronate interconversions - Bifidobacterium longum NCC2705
KEGG pathway blo00040
Organism: Bifidobacterium longum NCC2705 (Prokaryotes > Bacteria > Actinomycetota > Bifidobacterium)
Derived from the reference map by orthology, which does not show that the pathway is active here.
Class: Metabolism > Carbohydrate metabolism

## Reactions
* D-Xylulose <=> D-Xylulose 5-phosphate. ATP + D-Xylulose <=> ADP + D-Xylulose 5-phosphate (R01639, EC 2.7.1.17). Catalysed by xylulokinase: BL1293, xylB (BL1709).
* D-Glucose 1-phosphate => UDP-glucose. UTP + D-Glucose 1-phosphate <=> Diphosphate + UDP-glucose (R00289, EC 2.7.7.9). Catalysed by UTP--glucose-1-phosphate uridylyltransferase: ugpA (BL0739).
* D-Xylose <=> D-Xylulose (R01432, EC 5.3.1.5). Catalysed by xylose isomerase: xylA (BL1704).
* D-Ribulose 5-phosphate <=> D-Xylulose 5-phosphate (R01529, EC 5.1.3.1). Catalysed by ribulose-phosphate 3-epimerase: rpe (BL0753).
* L-Arabinose <=> L-Ribulose (R01761, EC 5.3.1.4). Catalysed by L-arabinose isomerase: araA (BL0272).
* L-Ribulose 5-phosphate <=> D-Xylulose 5-phosphate (R05850, EC 5.1.3.4). Catalysed by L-ribulose-5-phosphate 4-epimerase: araD (BL0273).
